One subsystem of iML1515_TGECKO (SchubertP/DeleteriousGenes), a genome-scale metabolic model of Escherichia coli str. K-12 substr. MG1655: 146 reactions and 27 genes (part 2 of 2).

66. Rifampin transport via TolC system (iso2)
   H+ [periplasm] + Rifampin [periplasm] + 10.8197 Multidrug efflux pump subunit AcrA [cytosol] + 14.4932 Probable aminoglycoside efflux pump [cytosol] + 6.88987 Outer membrane protein TolC [cytosol] → H+ [cytosol] + Rifampin [extracellular space] + flux forward coupling for R_RFAMPtpp [cytosol]
   Genes: acrA [b0463] and acrD [b2470] and tolC [b3035]
   MetaNetX MNXR104015

67. Methane Transport(extracellular via diffusion)
   Methane [extracellular space] → Methane [periplasm] + flux forward coupling for R_CH4tex [cytosol]

68. Methane Transport(extracellular via diffusion) (rev)
   Methane [periplasm] → Methane [extracellular space] + flux reverse coupling for R_CH4tex [cytosol]

69. 2,3-dihydroxypropane 1-sulfonate transport via diffusion
   2,3-Dihydroxypropane-1-sulfonate [extracellular space] + 1.16239 Porin OmpL [extracellular space] → 2,3-Dihydroxypropane-1-sulfonate [periplasm]
   Genes: ompL [b3875]

70. 2,3-dihydroxypropane 1-sulfonate transport via diffusion (rev)
   2,3-Dihydroxypropane-1-sulfonate [periplasm] + 1.16239 Porin OmpL [extracellular space] → 2,3-Dihydroxypropane-1-sulfonate [extracellular space]
   Genes: ompL [b3875]

71. Sulphoquinovose transport via diffusion
   Sulphoquinovose [extracellular space] + 1.16239 Porin OmpL [extracellular space] → Sulphoquinovose [periplasm]
   Genes: ompL [b3875]

72. Sulphoquinovose transport via diffusion (rev)
   Sulphoquinovose [periplasm] + 1.16239 Porin OmpL [extracellular space] → Sulphoquinovose [extracellular space]
   Genes: ompL [b3875]

73. Novobiocin transport via diffusion (extracellular to periplasm)
   Novobiocin [extracellular space] → Novobiocin [periplasm] + flux forward coupling for R_NOVBCNtex [cytosol]
   Rhea 35175, 35176; MetaNetX MNXR102008

74. Novobiocin transport via diffusion (extracellular to periplasm) (rev)
   Novobiocin [periplasm] → Novobiocin [extracellular space] + flux reverse coupling for R_NOVBCNtex [cytosol]
   Rhea 35175, 35176; MetaNetX MNXR102008

75. Novobiocin transport via TolC system (iso1)
   H+ [periplasm] + Novobiocin [periplasm] + 14.5608 Multidrug efflux pump subunit AcrB [cytosol] + 10.8197 Multidrug efflux pump subunit AcrA [cytosol] + 6.88987 Outer membrane protein TolC [cytosol] → H+ [cytosol] + Novobiocin [extracellular space] + flux forward coupling for R_NOVBCNtpp [cytosol]
   Genes: acrB [b0462] and acrA [b0463] and tolC [b3035]
   MetaNetX MNXR102009

76. Novobiocin transport via TolC system (iso2)
   H+ [periplasm] + Novobiocin [periplasm] + 10.8197 Multidrug efflux pump subunit AcrA [cytosol] + 14.4932 Probable aminoglycoside efflux pump [cytosol] + 6.88987 Outer membrane protein TolC [cytosol] → H+ [cytosol] + Novobiocin [extracellular space] + flux forward coupling for R_NOVBCNtpp [cytosol]
   Genes: acrA [b0463] and acrD [b2470] and tolC [b3035]
   MetaNetX MNXR102009

77. N-acetylneuraminate transport via diffusion (extracellular to periplasm) (iso1)
   N-Acetylneuraminate [extracellular space] + 0.183371 Outer membrane porin F [extracellular space] → N-Acetylneuraminate [periplasm] + flux forward coupling for R_ACNAMtex [cytosol]
   Genes: ompF [b0929]
   Rhea 28991, 28992; MetaNetX MNXR95292

78. N-acetylneuraminate transport via diffusion (extracellular to periplasm) (rev) (iso1)
   N-Acetylneuraminate [periplasm] + 0.183371 Outer membrane porin F [extracellular space] → N-Acetylneuraminate [extracellular space] + flux reverse coupling for R_ACNAMtex [cytosol]
   Genes: ompF [b0929]
   Rhea 28991, 28992; MetaNetX MNXR95292

79. N-acetylneuraminate transport via diffusion (extracellular to periplasm) (iso2)
   N-Acetylneuraminate [extracellular space] + 0.188196 Outer membrane porin C [extracellular space] → N-Acetylneuraminate [periplasm] + flux forward coupling for R_ACNAMtex [cytosol]
   Genes: ompC [b2215]
   Rhea 28991, 28992; MetaNetX MNXR95292

80. N-acetylneuraminate transport via diffusion (extracellular to periplasm) (rev) (iso2)
   N-Acetylneuraminate [periplasm] + 0.188196 Outer membrane porin C [extracellular space] → N-Acetylneuraminate [extracellular space] + flux reverse coupling for R_ACNAMtex [cytosol]
   Genes: ompC [b2215]
   Rhea 28991, 28992; MetaNetX MNXR95292

81. N-acetylneuraminate transport via diffusion (extracellular to periplasm) (iso3)
   N-Acetylneuraminate [extracellular space] + 1.19179 N-acetylneuraminic acid outer membrane channel protein NanC [extracellular space] → N-Acetylneuraminate [periplasm] + flux forward coupling for R_ACNAMtex [cytosol]
   Genes: nanC [b4311]
   Rhea 28991, 28992; MetaNetX MNXR95292

82. N-acetylneuraminate transport via diffusion (extracellular to periplasm) (rev) (iso3)
   N-Acetylneuraminate [periplasm] + 1.19179 N-acetylneuraminic acid outer membrane channel protein NanC [extracellular space] → N-Acetylneuraminate [extracellular space] + flux reverse coupling for R_ACNAMtex [cytosol]
   Genes: nanC [b4311]
   Rhea 28991, 28992; MetaNetX MNXR95292

83. FMN transport, outer membrane (iso1)
   FMN [periplasm] + 0.712857 Outer membrane porin PhoE [extracellular space] → FMN [extracellular space] + flux forward coupling for R_FMNtex [cytosol]
   Genes: phoE [b0241]

84. FMN transport, outer membrane (rev) (iso1)
   FMN [extracellular space] + 0.712857 Outer membrane porin PhoE [extracellular space] → FMN [periplasm] + flux reverse coupling for R_FMNtex [cytosol]
   Genes: phoE [b0241]

85. FMN transport, outer membrane (iso2)
   FMN [periplasm] + 0.183371 Outer membrane porin F [extracellular space] → FMN [extracellular space] + flux forward coupling for R_FMNtex [cytosol]
   Genes: ompF [b0929]

86. FMN transport, outer membrane (rev) (iso2)
   FMN [extracellular space] + 0.183371 Outer membrane porin F [extracellular space] → FMN [periplasm] + flux reverse coupling for R_FMNtex [cytosol]
   Genes: ompF [b0929]

87. FMN transport, outer membrane (iso3)
   FMN [periplasm] + 0.587179 Outer membrane porin N [extracellular space] → FMN [extracellular space] + flux forward coupling for R_FMNtex [cytosol]
   Genes: ompN [b1377]

88. FMN transport, outer membrane (rev) (iso3)
   FMN [extracellular space] + 0.587179 Outer membrane porin N [extracellular space] → FMN [periplasm] + flux reverse coupling for R_FMNtex [cytosol]
   Genes: ompN [b1377]

89. FMN transport, outer membrane (iso4)
   FMN [periplasm] + 0.188196 Outer membrane porin C [extracellular space] → FMN [extracellular space] + flux forward coupling for R_FMNtex [cytosol]
   Genes: ompC [b2215]

90. FMN transport, outer membrane (rev) (iso4)
   FMN [extracellular space] + 0.188196 Outer membrane porin C [extracellular space] → FMN [periplasm] + flux reverse coupling for R_FMNtex [cytosol]
   Genes: ompC [b2215]

91. Cellobiose transport transport via diffusion extracellular to periplasm  (iso1)
   Cellobiose [extracellular space] + 0.712857 Outer membrane porin PhoE [extracellular space] → Cellobiose [periplasm] + flux forward coupling for R_CLBtex [cytosol]
   Genes: phoE [b0241]
   MetaNetX MNXR96760

92. Cellobiose transport transport via diffusion extracellular to periplasm  (rev) (iso1)
   Cellobiose [periplasm] + 0.712857 Outer membrane porin PhoE [extracellular space] → Cellobiose [extracellular space] + flux reverse coupling for R_CLBtex [cytosol]
   Genes: phoE [b0241]
   MetaNetX MNXR96760

93. Cellobiose transport transport via diffusion extracellular to periplasm  (iso2)
   Cellobiose [extracellular space] + 0.136289 Outer membrane porin F [extracellular space] → Cellobiose [periplasm] + flux forward coupling for R_CLBtex [cytosol]
   Genes: ompF [b0929]
   MetaNetX MNXR96760

94. Cellobiose transport transport via diffusion extracellular to periplasm  (rev) (iso2)
   Cellobiose [periplasm] + 0.136289 Outer membrane porin F [extracellular space] → Cellobiose [extracellular space] + flux reverse coupling for R_CLBtex [cytosol]
   Genes: ompF [b0929]
   MetaNetX MNXR96760

95. Cellobiose transport transport via diffusion extracellular to periplasm  (iso3)
   Cellobiose [extracellular space] + 0.587179 Outer membrane porin N [extracellular space] → Cellobiose [periplasm] + flux forward coupling for R_CLBtex [cytosol]
   Genes: ompN [b1377]
   MetaNetX MNXR96760

96. Cellobiose transport transport via diffusion extracellular to periplasm  (rev) (iso3)
   Cellobiose [periplasm] + 0.587179 Outer membrane porin N [extracellular space] → Cellobiose [extracellular space] + flux reverse coupling for R_CLBtex [cytosol]
   Genes: ompN [b1377]
   MetaNetX MNXR96760

97. Cellobiose transport transport via diffusion extracellular to periplasm  (iso4)
   Cellobiose [extracellular space] + 0.134426 Outer membrane porin C [extracellular space] → Cellobiose [periplasm] + flux forward coupling for R_CLBtex [cytosol]
   Genes: ompC [b2215]
   MetaNetX MNXR96760

98. Cellobiose transport transport via diffusion extracellular to periplasm  (rev) (iso4)
   Cellobiose [periplasm] + 0.134426 Outer membrane porin C [extracellular space] → Cellobiose [extracellular space] + flux reverse coupling for R_CLBtex [cytosol]
   Genes: ompC [b2215]
   MetaNetX MNXR96760

99. 2-Deoxy-D-glucose transport via diffusion (extracellular) (iso1)
   2 Deoxy D glucose [extracellular space] + 0.712857 Outer membrane porin PhoE [extracellular space] → 2 Deoxy D glucose [periplasm] + flux forward coupling for R_2DGLCtex [cytosol]
   Genes: phoE [b0241]

100. 2-Deoxy-D-glucose transport via diffusion (extracellular) (rev) (iso1)
   2 Deoxy D glucose [periplasm] + 0.712857 Outer membrane porin PhoE [extracellular space] → 2 Deoxy D glucose [extracellular space] + flux reverse coupling for R_2DGLCtex [cytosol]
   Genes: phoE [b0241]

101. 2-Deoxy-D-glucose transport via diffusion (extracellular) (iso2)
   2 Deoxy D glucose [extracellular space] + 0.136289 Outer membrane porin F [extracellular space] → 2 Deoxy D glucose [periplasm] + flux forward coupling for R_2DGLCtex [cytosol]
   Genes: ompF [b0929]

102. 2-Deoxy-D-glucose transport via diffusion (extracellular) (rev) (iso2)
   2 Deoxy D glucose [periplasm] + 0.136289 Outer membrane porin F [extracellular space] → 2 Deoxy D glucose [extracellular space] + flux reverse coupling for R_2DGLCtex [cytosol]
   Genes: ompF [b0929]

103. 2-Deoxy-D-glucose transport via diffusion (extracellular) (iso3)
   2 Deoxy D glucose [extracellular space] + 0.587179 Outer membrane porin N [extracellular space] → 2 Deoxy D glucose [periplasm] + flux forward coupling for R_2DGLCtex [cytosol]
   Genes: ompN [b1377]

104. 2-Deoxy-D-glucose transport via diffusion (extracellular) (rev) (iso3)
   2 Deoxy D glucose [periplasm] + 0.587179 Outer membrane porin N [extracellular space] → 2 Deoxy D glucose [extracellular space] + flux reverse coupling for R_2DGLCtex [cytosol]
   Genes: ompN [b1377]

105. 2-Deoxy-D-glucose transport via diffusion (extracellular) (iso4)
   2 Deoxy D glucose [extracellular space] + 0.134426 Outer membrane porin C [extracellular space] → 2 Deoxy D glucose [periplasm] + flux forward coupling for R_2DGLCtex [cytosol]
   Genes: ompC [b2215]

106. 2-Deoxy-D-glucose transport via diffusion (extracellular) (rev) (iso4)
   2 Deoxy D glucose [periplasm] + 0.134426 Outer membrane porin C [extracellular space] → 2 Deoxy D glucose [extracellular space] + flux reverse coupling for R_2DGLCtex [cytosol]
   Genes: ompC [b2215]

107. 1-O-methyl-Beta-D-glucuronate via diffusion (extracellular) (iso1)
   1-O-methyl-Beta-D-glucuronate [extracellular space] + 0.712857 Outer membrane porin PhoE [extracellular space] → 1-O-methyl-Beta-D-glucuronate [periplasm]
   Genes: phoE [b0241]

108. 1-O-methyl-Beta-D-glucuronate via diffusion (extracellular) (iso1) (rev)
   1-O-methyl-Beta-D-glucuronate [periplasm] + 0.712857 Outer membrane porin PhoE [extracellular space] → 1-O-methyl-Beta-D-glucuronate [extracellular space]
   Genes: phoE [b0241]

109. 1-O-methyl-Beta-D-glucuronate via diffusion (extracellular) (iso2)
   1-O-methyl-Beta-D-glucuronate [extracellular space] + 0.183371 Outer membrane porin F [extracellular space] → 1-O-methyl-Beta-D-glucuronate [periplasm]
   Genes: ompF [b0929]

110. 1-O-methyl-Beta-D-glucuronate via diffusion (extracellular) (iso2) (rev)
   1-O-methyl-Beta-D-glucuronate [periplasm] + 0.183371 Outer membrane porin F [extracellular space] → 1-O-methyl-Beta-D-glucuronate [extracellular space]
   Genes: ompF [b0929]

111. 1-O-methyl-Beta-D-glucuronate via diffusion (extracellular) (iso3)
   1-O-methyl-Beta-D-glucuronate [extracellular space] + 0.587179 Outer membrane porin N [extracellular space] → 1-O-methyl-Beta-D-glucuronate [periplasm]
   Genes: ompN [b1377]

112. 1-O-methyl-Beta-D-glucuronate via diffusion (extracellular) (iso3) (rev)
   1-O-methyl-Beta-D-glucuronate [periplasm] + 0.587179 Outer membrane porin N [extracellular space] → 1-O-methyl-Beta-D-glucuronate [extracellular space]
   Genes: ompN [b1377]

113. 1-O-methyl-Beta-D-glucuronate via diffusion (extracellular) (iso4)
   1-O-methyl-Beta-D-glucuronate [extracellular space] + 0.188196 Outer membrane porin C [extracellular space] → 1-O-methyl-Beta-D-glucuronate [periplasm]
   Genes: ompC [b2215]

114. 1-O-methyl-Beta-D-glucuronate via diffusion (extracellular) (iso4) (rev)
   1-O-methyl-Beta-D-glucuronate [periplasm] + 0.188196 Outer membrane porin C [extracellular space] → 1-O-methyl-Beta-D-glucuronate [extracellular space]
   Genes: ompC [b2215]

115. Ai2 transport, outer membrane (iso1)
   (2R,4S)-2-methyl-2,3,3,4-tetrahydroxytetrahydrofuran [extracellular space] + 0.712857 Outer membrane porin PhoE [extracellular space] → (2R,4S)-2-methyl-2,3,3,4-tetrahydroxytetrahydrofuran [periplasm] + flux forward coupling for R_AI2tex [cytosol]
   Genes: phoE [b0241]

116. Ai2 transport, outer membrane (rev) (iso1)
   (2R,4S)-2-methyl-2,3,3,4-tetrahydroxytetrahydrofuran [periplasm] + 0.712857 Outer membrane porin PhoE [extracellular space] → (2R,4S)-2-methyl-2,3,3,4-tetrahydroxytetrahydrofuran [extracellular space] + flux reverse coupling for R_AI2tex [cytosol]
   Genes: phoE [b0241]

117. Ai2 transport, outer membrane (iso2)
   (2R,4S)-2-methyl-2,3,3,4-tetrahydroxytetrahydrofuran [extracellular space] + 0.136289 Outer membrane porin F [extracellular space] → (2R,4S)-2-methyl-2,3,3,4-tetrahydroxytetrahydrofuran [periplasm] + flux forward coupling for R_AI2tex [cytosol]
   Genes: ompF [b0929]

118. Ai2 transport, outer membrane (rev) (iso2)
   (2R,4S)-2-methyl-2,3,3,4-tetrahydroxytetrahydrofuran [periplasm] + 0.136289 Outer membrane porin F [extracellular space] → (2R,4S)-2-methyl-2,3,3,4-tetrahydroxytetrahydrofuran [extracellular space] + flux reverse coupling for R_AI2tex [cytosol]
   Genes: ompF [b0929]

119. Ai2 transport, outer membrane (iso3)
   (2R,4S)-2-methyl-2,3,3,4-tetrahydroxytetrahydrofuran [extracellular space] + 0.587179 Outer membrane porin N [extracellular space] → (2R,4S)-2-methyl-2,3,3,4-tetrahydroxytetrahydrofuran [periplasm] + flux forward coupling for R_AI2tex [cytosol]
   Genes: ompN [b1377]

120. Ai2 transport, outer membrane (rev) (iso3)
   (2R,4S)-2-methyl-2,3,3,4-tetrahydroxytetrahydrofuran [periplasm] + 0.587179 Outer membrane porin N [extracellular space] → (2R,4S)-2-methyl-2,3,3,4-tetrahydroxytetrahydrofuran [extracellular space] + flux reverse coupling for R_AI2tex [cytosol]
   Genes: ompN [b1377]

121. Ai2 transport, outer membrane (iso4)
   (2R,4S)-2-methyl-2,3,3,4-tetrahydroxytetrahydrofuran [extracellular space] + 0.134426 Outer membrane porin C [extracellular space] → (2R,4S)-2-methyl-2,3,3,4-tetrahydroxytetrahydrofuran [periplasm] + flux forward coupling for R_AI2tex [cytosol]
   Genes: ompC [b2215]

122. Ai2 transport, outer membrane (rev) (iso4)
   (2R,4S)-2-methyl-2,3,3,4-tetrahydroxytetrahydrofuran [periplasm] + 0.134426 Outer membrane porin C [extracellular space] → (2R,4S)-2-methyl-2,3,3,4-tetrahydroxytetrahydrofuran [extracellular space] + flux reverse coupling for R_AI2tex [cytosol]
   Genes: ompC [b2215]

123. Cesium transport via diffusion (iso1)
   Cesium ion [extracellular space] + 0.712857 Outer membrane porin PhoE [extracellular space] → Cesium ion [periplasm]
   Genes: phoE [b0241]

124. Cesium transport via diffusion (iso1) (rev)
   Cesium ion [periplasm] + 0.712857 Outer membrane porin PhoE [extracellular space] → Cesium ion [extracellular space]
   Genes: phoE [b0241]

125. Cesium transport via diffusion (iso2)
   Cesium ion [extracellular space] + 0.183371 Outer membrane porin F [extracellular space] → Cesium ion [periplasm]
   Genes: ompF [b0929]

126. Cesium transport via diffusion (iso2) (rev)
   Cesium ion [periplasm] + 0.183371 Outer membrane porin F [extracellular space] → Cesium ion [extracellular space]
   Genes: ompF [b0929]

127. Cesium transport via diffusion (iso3)
   Cesium ion [extracellular space] + 0.587179 Outer membrane porin N [extracellular space] → Cesium ion [periplasm]
   Genes: ompN [b1377]

128. Cesium transport via diffusion (iso3) (rev)
   Cesium ion [periplasm] + 0.587179 Outer membrane porin N [extracellular space] → Cesium ion [extracellular space]
   Genes: ompN [b1377]

129. Cesium transport via diffusion (iso4)
   Cesium ion [extracellular space] + 0.188196 Outer membrane porin C [extracellular space] → Cesium ion [periplasm]
   Genes: ompC [b2215]

130. Cesium transport via diffusion (iso4) (rev)
   Cesium ion [periplasm] + 0.188196 Outer membrane porin C [extracellular space] → Cesium ion [extracellular space]
   Genes: ompC [b2215]

131. Methylphosphonic acid transport via diffusion (extracellular to periplasm) (iso1)
   Methylphosphonic acid [extracellular space] + 0.712857 Outer membrane porin PhoE [extracellular space] → Methylphosphonic acid [periplasm]
   Genes: phoE [b0241]

132. Methylphosphonic acid transport via diffusion (extracellular to periplasm) (iso1) (rev)
   Methylphosphonic acid [periplasm] + 0.712857 Outer membrane porin PhoE [extracellular space] → Methylphosphonic acid [extracellular space]
   Genes: phoE [b0241]

133. Methylphosphonic acid transport via diffusion (extracellular to periplasm) (iso2)
   Methylphosphonic acid [extracellular space] + 0.183371 Outer membrane porin F [extracellular space] → Methylphosphonic acid [periplasm]
   Genes: ompF [b0929]

134. Methylphosphonic acid transport via diffusion (extracellular to periplasm) (iso2) (rev)
   Methylphosphonic acid [periplasm] + 0.183371 Outer membrane porin F [extracellular space] → Methylphosphonic acid [extracellular space]
   Genes: ompF [b0929]

135. Methylphosphonic acid transport via diffusion (extracellular to periplasm) (iso3)
   Methylphosphonic acid [extracellular space] + 0.587179 Outer membrane porin N [extracellular space] → Methylphosphonic acid [periplasm]
   Genes: ompN [b1377]

136. Methylphosphonic acid transport via diffusion (extracellular to periplasm) (iso3) (rev)
   Methylphosphonic acid [periplasm] + 0.587179 Outer membrane porin N [extracellular space] → Methylphosphonic acid [extracellular space]
   Genes: ompN [b1377]

137. Methylphosphonic acid transport via diffusion (extracellular to periplasm) (iso4)
   Methylphosphonic acid [extracellular space] + 0.188196 Outer membrane porin C [extracellular space] → Methylphosphonic acid [periplasm]
   Genes: ompC [b2215]

138. Methylphosphonic acid transport via diffusion (extracellular to periplasm) (iso4) (rev)
   Methylphosphonic acid [periplasm] + 0.188196 Outer membrane porin C [extracellular space] → Methylphosphonic acid [extracellular space]
   Genes: ompC [b2215]

139. P-aminobenzoyl glutamate transport via diffusion (extracellular to periplasm) (iso1)
   4-aminobenzoyl-glutamate [extracellular space] + 0.712857 Outer membrane porin PhoE [extracellular space] → 4-aminobenzoyl-glutamate [periplasm]
   Genes: phoE [b0241]

140. P-aminobenzoyl glutamate transport via diffusion (extracellular to periplasm) (iso1) (rev)
   4-aminobenzoyl-glutamate [periplasm] + 0.712857 Outer membrane porin PhoE [extracellular space] → 4-aminobenzoyl-glutamate [extracellular space]
   Genes: phoE [b0241]

141. P-aminobenzoyl glutamate transport via diffusion (extracellular to periplasm) (iso2)
   4-aminobenzoyl-glutamate [extracellular space] + 0.183371 Outer membrane porin F [extracellular space] → 4-aminobenzoyl-glutamate [periplasm]
   Genes: ompF [b0929]

142. P-aminobenzoyl glutamate transport via diffusion (extracellular to periplasm) (iso2) (rev)
   4-aminobenzoyl-glutamate [periplasm] + 0.183371 Outer membrane porin F [extracellular space] → 4-aminobenzoyl-glutamate [extracellular space]
   Genes: ompF [b0929]

143. P-aminobenzoyl glutamate transport via diffusion (extracellular to periplasm) (iso3)
   4-aminobenzoyl-glutamate [extracellular space] + 0.587179 Outer membrane porin N [extracellular space] → 4-aminobenzoyl-glutamate [periplasm]
   Genes: ompN [b1377]

144. P-aminobenzoyl glutamate transport via diffusion (extracellular to periplasm) (iso3) (rev)
   4-aminobenzoyl-glutamate [periplasm] + 0.587179 Outer membrane porin N [extracellular space] → 4-aminobenzoyl-glutamate [extracellular space]
   Genes: ompN [b1377]

145. P-aminobenzoyl glutamate transport via diffusion (extracellular to periplasm) (iso4)
   4-aminobenzoyl-glutamate [extracellular space] + 0.188196 Outer membrane porin C [extracellular space] → 4-aminobenzoyl-glutamate [periplasm]
   Genes: ompC [b2215]

146. P-aminobenzoyl glutamate transport via diffusion (extracellular to periplasm) (iso4) (rev)
   4-aminobenzoyl-glutamate [periplasm] + 0.188196 Outer membrane porin C [extracellular space] → 4-aminobenzoyl-glutamate [extracellular space]
   Genes: ompC [b2215]

Subsystem: Transport, Outer Membrane